lane122s000600_bin.3.p (franciscozorrilla/soil_auxo): genome-scale metabolic model of an organism or community that the file does not name
File lane122s000600_bin.3.p.xml in the GitHub repository franciscozorrilla/soil_auxo.
Description: This model was built with CarveMe version 1.5.1

The model has 1328 reactions, 978 metabolites and 459 genes. Metabolites by compartment: cytosol 628, periplasm 189, extracellular space 161.
The model file names no subsystems; reactions are grouped by the subsystem or pathway that their identifiers have in BiGG, VMH, KEGG or MetaCyc, so a group may be only a fragment of its pathway.

Subsystems (reactions, genes):
- Exchange and demand reactions: 156, 0
- Transport, Inner Membrane: 135, 46
- Glycerophospholipid metabolism: 96, 8
- Transport: 84, 43
- Cofactor and Prosthetic Group Biosynthesis: 83, 59
- Transport, Outer Membrane Porin: 79, 2
- Nucleotide Salvage Pathway: 61, 38
- Alternate Carbon Metabolism: 60, 39
- Membrane Lipid Metabolism: 45, 7
- Cell Envelope Biosynthesis: 41, 17
- Transport, extracellular: 28, 16
- Inorganic Ion Transport and Metabolism: 28, 13
- Transport, Outer Membrane: 24, 11
- Purine and Pyrimidine Biosynthesis: 19, 17
- Oxidative Phosphorylation: 19, 19
- Murein Recycling: 16, 11
- Valine, leucine, and isoleucine metabolism: 16, 11
- Methionine Metabolism: 16, 12
- Glycolysis / Gluconeogenesis: 16, 20
- Tyrosine, Tryptophan, and Phenylalanine Metabolism: 16, 18
- Cysteine Metabolism: 12, 12
- Lipids: 10, 8
- Reactions with no subsystem: 10, 1
- Amino acids and related molecules: 9, 5
- Threonine and Lysine Metabolism: 9, 11
- Histidine metabolism: 9, 7
- Valine, leucine and isoleucine degradation: 9, 3
- Pentose phosphate pathway: 9, 7
- Murein Biosynthesis: 9, 2
- Fatty Acid Degradation: 7, 4
- Citric Acid Cycle: 7, 8
- Nitrogen metabolism: 7, 5
- Arginine and proline metabolism: 7, 3
- Glycine and Serine Metabolism: 7, 6
- Alanine and Aspartate Metabolism: 6, 7
- Pyruvate metabolism: 5, 4
- Amino Acid Metabolism: 5, 2
- Nucleotide Metabolism: 5, 2
- Glutamate metabolism: 5, 6
- Vitamins and Cofactor Biosynthesis: 5, 1
- Nucleotides and nucleic acids: 4, 2
- Purine metabolism: 4, 2
- Energy Metabolism: 4, 7
- Fatty acid synthesis: 4, 6
- Folate Metabolism: 4, 3
- Central Metabolism: 4, 6
- Mannan Metabolism: 4, 2
- Glyoxylate Metabolism: 4, 2
- Anaplerotic Reactions: 4, 5
- PHAs Metabolism: 4, 0
- Alternate Carbon and Nitrogen source, Ectoine Metabolism: 3, 0
- Nucleotides: 3, 1
- Thiamine metabolism: 3, 0
- Phenylalanine, tyrosine and tryptophan biosynthesis: 3, 2
- Sulfur metabolism: 3, 2
- ATP-driven transport: 3, 4
- Fatty acid activation: 3, 1
- Cofactor and Prosthetic Group Metabolism: 3, 2
- NAD Metabolism: 3, 2
- Ubiquinone and other terpenoid-quinone biosynthesis: 2, 1
- Glycine, serine and threonine metabolism: 2, 1
- Purine metabolism (De novo): 2, 1
- Glycerolipid metabolism: 2, 1
- Propanoate metabolism: 2, 0
- ROS Detoxification: 2, 5
- Membrane bioenergetics: 2, 3
- Alternate Carbon and Nitrogen source, D Amino acids Metabolism: 2, 0
- Riboflavin metabolism: 2, 1
- Alternate Carbon and Nitrogen source, Amines and Polyamines Metabolism: 2, 0
- Pyrimidine metabolism: 2, 0
- Fatty Acid Metabolism: 2, 0
- Galactose metabolism: 2, 0
- Glucan Metabolism: 2, 1
- Glyoxylate and dicarboxylate metabolism: 2, 0
- Carbohydrates and related molecules: 2, 0
- Biomass and maintenance functions: 2, 2
- Stickland Reaction: 2, 0
- Fructose and mannose metabolism: 1, 0
- PHB byosynthesis: 1, 0
- Aminosugars metabolism: 1, 0
- Alternate Carbon, Butanediol Metabolism: 1, 2
- IMP Biosynthesis: 1, 3
- ARG transport: 1, 0
- Nicotinate and nicotinamide metabolism: 1, 0
- Secondary transporters: 1, 1
- Carbon metabolism: 1, 0
- Lysine biosynthesis: 1, 1
- Transport, ABC system: 1, 0
- Formaldehyde Metabolism: 1, 0
- Oxidoreduction of electron transfer metabolites: 1, 0
- Iron uptake and metabolism: 1, 0
- One carbon pool by folate: 1, 0
- Lysine degradation: 1, 0
- Membrane Metabolism: 1, 0
- Lysine metabolism: 1, 1
- Other Amino Acid Metabolism: 1, 1
- Butanoate metabolism: 1, 1
- Terpenoid backbone biosynthesis: 1, 0
- Transport of unknown mechanism: 1, 0
- Transport, solvent extrusion: 1, 0
- Fatty acid elongation: 1, 3
- Channel-type facilitator: 1, 2
- Inositol phosphate metabolism: 1, 0
- Glutathione metabolism: 1, 0
- TCA cycle: 1, 2
- Aromatic Compound degradation: 1, 0
- Translation: 1, 1
- siderophore biosynthesis: 1, 0
- Redox Metabolism: 1, 0
- MAL transport: 1, 0
- Tryptophan metabolism: 1, 1
- Amino sugar and nucleotide sugar metabolism: 1, 0

Biomass reaction Biomass reaction: 0.000223 10-Formyltetrahydrofolate + 0.513689 L-Alanine + 0.000223 S-Adenosyl-L-methionine + 0.295792 L-Arginine + 0.241055 L-Asparagine + 0.241055 L-Aspartate + 54.1248 ATP + 0.005205 Calcium + 0.005205 Chloride + 0.000576 Coenzyme A + 0.0001 Co2+ + 0.133508 CTP + 0.000709 Copper + 0.09158 L-Cysteine + 0.026166 DATP + 0.027017 DCTP + 0.027017 DGTP + 0.026166 DTTP + 0.000223 Flavin adenine dinucleotide oxidized + 0.006715 Fe2+ + 0.007808 Iron (Fe3+) + 0.26316 L-Glutamine + 0.26316 L-Glutamate + 0.612638 Glycine + 0.215096 GTP + 48.6015 H2O + 0.094738 L-Histidine + 0.290529 L-Isoleucine + 0.195193 Potassium + 0.450531 L-Leucine + 0.343161 L-Lysine + 0.153686 L-Methionine + 0.008675 Magnesium + 0.000223 5,10-Methylenetetrahydrofolate + 0.000691 Manganese + 0.0001 Menaquinol 8 + 0.001831 Nicotinamide adenine dinucleotide + 0.000447 Nicotinamide adenine dinucleotide phosphate + 0.185265 L-Phenylalanine + 0.221055 L-Proline + 0.000223 Pyridoxal 5'-phosphate + 0.000223 Riboflavin C17H20N4O6 + 0.215792 L-Serine + 0.004338 Sulfate + 0.000223 5,6,7,8-Tetrahydrofolate + 0.000223 Thiamine diphosphate + 0.253687 L-Threonine + 0.056843 L-Tryptophan + 0.137896 L-Tyrosine + 0.1 Undecaprenyl-diphospho-N-acetylmuramoyl-(N-acetylglucosamine)-L-ala-D-glu-meso-2,6-diaminopimeloyl-D-ala-D-ala + 0.144104 UTP + 0.423162 L-Valine + 0.000341 Zinc => 53.95 ADP + 53.95 H+ + 53.9457 Phosphate + 0.773903 Diphosphate